One subsystem of AGORA2 Salmonella enterica subsp enterica serovar Enteritidis str 53 407, a genome-scale metabolic model of Salmonella enterica subsp enterica serovar Enteritidis str 53 407, version 2.01: 16 reactions and 37 genes.

1. S Propane 1 2 diol dehydratase, EC 4.2.1.28
   (S)-propane-1,2-diol -> H2O + Propanal  (cytosol)
   Genes: (WP_001256896.1 or SEEE3407_RS27595) or (WP_001090597.1 or SEEE3407_RS27605) or (SEEE3407_RS27600 or WP_000405052.1)
   MetaNetX MNXR7633

2. 2-Hydroxybutyrate:NAD+ Oxidoreductase, EC 1.1.1.27
   2-Hydroxybutyrate + NAD+ <-> 2-Oxobutanoate + H+ + NADH  (cytosol)
   Genes: SEEE3407_RS42920
   Rhea 36374; KEGG R01000; MetaNetX MNXR94796

3. 2-Oxobutanoate formate lyase, EC 2.3.1.54
   2-Oxobutanoate + CoA -> Formate + Propanoyl-CoA  (cytosol)
   Genes: (SEEE3407_RS26440 or SEEE3407_RS42505 or SEEE3407_RS40135 or SEEE3407_RS37175) or SEEE3407_RS42505
   MetaNetX MNXR3938

4. 2-Methylcitrate Synthase, EC 2.3.3.5
   H2O + Oxaloacetate + Propanoyl-CoA -> 2-methylcitrate(3-) + CoA + H+  (cytosol)
   Genes: (SEEE3407_RS41505 or WP_000132748.1) or SEEE3407_RS28565
   Rhea 23783; KEGG R00931; MetaNetX MNXR101417

5. 2-methylcitrate dehydratase, EC 4.2.1.79
   2-methylcitrate(3-) -> (Z)-but-2-ene-1,2,3-tricarboxylate + H2O  (cytosol)
   Genes: SEEE3407_RS41500 or WP_001272703.1
   MetaNetX MNXR33677

6. 2-methylisocitrate dehydratase, EC 4.2.1.99
   (Z)-but-2-ene-1,2,3-tricarboxylate + H2O -> (2S,3R)-3-hydroxybutane-1,2,3-tricarboxylate  (cytosol)

7. methylisocitrate lyase, EC 4.1.3.30
   (2S,3R)-3-hydroxybutane-1,2,3-tricarboxylate <-> Pyruvate + Succinate  (cytosol)
   Genes: WP_000052230.1 or SEEE3407_RS41510
   MetaNetX MNXR3442

8. Malonyl CoA pyruvate carboxytransferase
   Malonyl-CoA + Pyruvate <-> Acetyl-CoA + Oxaloacetate  (cytosol)
   Genes: SEEE3407_RS29725
   MetaNetX MNXR14578

9. S 2 Methyl 3 oxopropanoyl CoA pyruvate carboxyltransferase
   (S)-methylmalonyl-CoA(5-) + Pyruvate <-> Oxaloacetate + Propanoyl-CoA  (cytosol)
   Genes: SEEE3407_RS29725
   MetaNetX MNXR84576

10. Phosphate acetyltransferase, EC 2.3.1.8
   phosphate + Propanoyl-CoA -> CoA + Propanoyl phosphate  (cytosol)
   Genes: WP_000086692.1 or WP_000582935.1 or SEEE3407_RS33180
   MetaNetX MNXR4501

11. Propionate kinase, EC 2.7.2.1
   ADP + Propanoyl phosphate <-> ATP + Propionate  (cytosol)
   Genes: (WP_000095689.1 or SEEE3407_RS42500 or SEEE3407_RS33175) or (WP_000120647.1 or SEEE3407_RS42500) or SEEE3407_RS27680 or (SEEE3407_RS42500 or WP_000120647.1)
   MetaNetX MNXR4375

12. Acetate Coenzyme A Ligase (ADP-Forming), EC 6.2.1.13
   ATP + CoA + Propionate -> ADP + phosphate + Propanoyl-CoA  (cytosol)
   Genes: (WP_000083871.1 or SEEE3407_RS28920) and (WP_000010206.1 or SEEE3407_RS41495)
   MetaNetX MNXR95221

13. Acetyl Coenzyme A Synthase (Propionate), EC 6.2.1.17
   ATP + CoA + Propionate -> AMP + Propanoyl-CoA + Diphosphate  (cytosol)
   Genes: SEEE3407_RS41495 or WP_000010206.1
   MetaNetX MNXR95222

14. 3-Hydroxypropionate Dehydrogenase, EC 1.1.1.59
   3-hydroxypropionate + NAD+ <-> H+ + 3-oxopropanoate + NADH  (cytosol)
   Genes: SEEE3407_RS33955
   MetaNetX MNXR161

15. 3-Oxopropanoate:NADP+ oxidoreductase (decarboxylating, CoA-acetylating)
   CoA + 3-oxopropanoate + NADP+ <-> H+ + Malonyl-CoA + NADPH  (cytosol)
   Genes: WP_000799940.1 or SEEE3407_RS38450 or WP_001289141.1
   MetaNetX MNXR8994

16. Acetoacetyl Coenzyme A:Acetate Coa-Transferase, EC 6.2.1.16
   Acetoacetate + ATP + CoA -> Acetoacetyl-CoA + AMP + Diphosphate  (cytosol)
   Genes: unknown gene and (WP_000758418.1 or SEEE3407_RS35540)
   Rhea 16120; KEGG R01357; MetaNetX MNXR95136

Genes: WP_001256896.1, SEEE3407_RS27595, WP_001090597.1, SEEE3407_RS27605, SEEE3407_RS27600, WP_000405052.1, SEEE3407_RS42920, SEEE3407_RS33955, WP_000758418.1, SEEE3407_RS35540, WP_000083871.1, SEEE3407_RS28920, WP_000010206.1, SEEE3407_RS41495, SEEE3407_RS29725, SEEE3407_RS41500, WP_001272703.1, WP_000052230.1, SEEE3407_RS41510, SEEE3407_RS41505, WP_000132748.1, SEEE3407_RS28565, WP_000799940.1, SEEE3407_RS38450, WP_001289141.1, SEEE3407_RS26440, SEEE3407_RS42505, SEEE3407_RS40135, SEEE3407_RS37175, WP_000095689.1, SEEE3407_RS42500, SEEE3407_RS33175, WP_000120647.1, SEEE3407_RS27680, WP_000086692.1, WP_000582935.1, SEEE3407_RS33180

Subsystem: Propanoate metabolism